BOM_ss5_draft (dr-richard-barker/Myco_tissue_RNAseq): diacylglycerol and triacylglycerol biosynthesis
Organism: an organism or community that the file does not name
6 reactions and 4 genes.
The model file names no subsystems; reactions are grouped by the subsystem or pathway that their identifiers have in BiGG, VMH, KEGG or MetaCyc, so a group may be only a fragment of its pathway.

reaction | equation | compartment | EC | gene rule | PMID
phosphatidate phosphatase | H2O + (2R)-2,3-bis(hexadecanoyloxy)propyl phosphate → (2S)-3-hydroxypropane-1,2-diyl dihexadecanoate + Phosphate | cytosol | 3.1.3.4 | KAN1671187.1 or KAN1678939.1 | -
diglyceride O-acyltransferase | Palmitoyl-CoA + (2S)-3-hydroxypropane-1,2-diyl dihexadecanoate ⇌ 1,2,3-Propanetriol trihexadecanoate + CoA | cytosol | 2.3.1.20 | KAN1678619.1 | -
diglyceride O-acyltransferase | Butyryl-CoA + 1,2-dibutyrin → CoA + Tributyrin | cytosol | 2.3.1.20 | KAN1678619.1 | -
diglyceride O-acyltransferase | ACYL-COA + 1,2-Diacylglycerol (E.coli) → Triacylglycerols + CoA | cytosol | 2.3.1.20 | KAN1678619.1 | -
phosphatidate phosphatase | H2O + 1-acyl-2-hexadecenoyl-sn-glycero-3-phosphate → Phosphate + 1,2-Diacylglycerol (E.coli) | cytosol | 3.1.3.4 | KAN1671187.1 or KAN1678939.1 | -
diacylglycerol kinase (CTP dependent) | CTP + 1,2-Diacylglycerol (E.coli) → H+ + CDP + 1-acyl-2-hexadecenoyl-sn-glycero-3-phosphate | cytosol | 2.7.1.174 | KAN1672032.1 | -